# Citrate cycle (TCA cycle) - Corynebacterium sp. ATCC 6931
KEGG pathway coa00020
Organism: Corynebacterium sp. ATCC 6931 (Prokaryotes > Bacteria > Actinomycetota > Corynebacterium)
The steps and any description are KEGG's general ones. This genome's genes are matched to them by orthology.
Class: Metabolism > Carbohydrate metabolism

## Citrate cycle (TCA cycle, Krebs cycle) (module M00009, complete in this genome)
1. Acetyl-CoA + Oxaloacetate <=> Citrate. Citrate + CoA <=> Acetyl-CoA + H2O + Oxaloacetate (R00351, EC 2.3.3.1). Catalysed by citrate synthase: gltA (DR71_647).
2. Citrate <=> Isocitrate. Citrate <=> cis-Aconitate + H2O (R01325, EC 4.2.1.3). Catalysed by aconitate hydratase: acnA (DR71_26). Then: Isocitrate <=> cis-Aconitate + H2O (R01900, EC 4.2.1.3). Catalysed by aconitate hydratase: acnA. Alternatively: Citrate <=> Isocitrate (R01324, EC 4.2.1.3). Catalysed by aconitate hydratase: acnA.
3. Isocitrate => 2-Oxoglutarate. Isocitrate + NADP+ <=> Oxalosuccinate + NADPH + H+ (R01899, EC 1.1.1.42). Catalysed by isocitrate dehydrogenase: DR71_1530. Then: Oxalosuccinate <=> 2-Oxoglutarate + CO2 (R00268, EC 1.1.1.42). Catalysed by isocitrate dehydrogenase: DR71_1530. Alternatively: Isocitrate + NADP+ <=> 2-Oxoglutarate + CO2 + NADPH + H+ (R00267, EC 1.1.1.42). Catalysed by isocitrate dehydrogenase: DR71_1530.
4. 2-Oxoglutarate + Enzyme N6-(lipoyl)lysine => [Dihydrolipoyllysine-residue succinyltransferase] S-succinyldihydrolipoyllysine. 2-Oxoglutarate + Thiamin diphosphate <=> 3-Carboxy-1-hydroxypropyl-ThPP + CO2 (R00621, EC 1.2.4.2). Catalysed by multifunctional 2-oxoglutarate metabolism enzyme: sucA (DR71_1831). Then: 3-Carboxy-1-hydroxypropyl-ThPP + Enzyme N6-(lipoyl)lysine <=> [Dihydrolipoyllysine-residue succinyltransferase] S-succinyldihydrolipoyllysine + Thiamin diphosphate (R03316, EC 1.2.4.2). Catalysed by multifunctional 2-oxoglutarate metabolism enzyme: sucA. Alternatively: 2-Oxoglutarate + Enzyme N6-(lipoyl)lysine <=> [Dihydrolipoyllysine-residue succinyltransferase] S-succinyldihydrolipoyllysine + CO2 (R01700, EC 1.2.4.2). Catalysed by multifunctional 2-oxoglutarate metabolism enzyme: sucA.
5. [Dihydrolipoyllysine-residue succinyltransferase] S-succinyldihydrolipoyllysine <=> Succinyl-CoA + Enzyme N6-(dihydrolipoyl)lysine. Succinyl-CoA + Enzyme N6-(dihydrolipoyl)lysine <=> CoA + [Dihydrolipoyllysine-residue succinyltransferase] S-succinyldihydrolipoyllysine (R02570, EC 2.3.1.61). Catalysed by multifunctional 2-oxoglutarate metabolism enzyme: sucA.
6. Enzyme N6-(dihydrolipoyl)lysine <=> Enzyme N6-(lipoyl)lysine. Enzyme N6-(dihydrolipoyl)lysine + NAD+ <=> Enzyme N6-(lipoyl)lysine + NADH + H+ (R07618, EC 1.8.1.4). Catalysed by dihydrolipoyl dehydrogenase: lpdA (DR71_1332).
7. Succinyl-CoA <=> Succinate. Succinyl-CoA + Acetate <=> Acetyl-CoA + Succinate (R10343, EC 2.8.3.18). Catalysed by succinyl-CoA:acetate CoA-transferase: DR71_1923, DR71_1925.
8. Succinate <=> Fumarate. Quinone + Succinate <=> Hydroquinone + Fumarate (R02164, EC 1.3.5.1). Catalysed by succinate dehydrogenase flavoprotein subunit: sdhA (DR71_1339); succinate dehydrogenase iron-sulfur subunit: DR71_1340; succinate dehydrogenase cytochrome b subunit: sdhC (DR71_1338).
9. Fumarate <=> (S)-Malate. (S)-Malate <=> Fumarate + H2O (R01082, EC 4.2.1.2). Catalysed by fumarate hydratase, class II: fumC (DR71_490).
10. (S)-Malate => Oxaloacetate. (S)-Malate + NAD+ <=> Oxaloacetate + NADH + H+ (R00342, EC 1.1.1.37). Catalysed by malate dehydrogenase: mdh (DR71_1712). Alternatively: (S)-Malate + Quinone <=> Oxaloacetate + Hydroquinone (R00361, EC 1.1.5.4). Catalysed by malate dehydrogenase (quinone): mqo (DR71_2016).

## Pyruvate oxidation, pyruvate => acetyl-CoA (module M00307, complete in this genome)
1. Pyruvate + Thiamin diphosphate => 2-(alpha-Hydroxyethyl)thiamine diphosphate. Pyruvate + Thiamin diphosphate <=> 2-(alpha-Hydroxyethyl)thiamine diphosphate + CO2 (R00014, EC 1.2.4.1). Catalysed by pyruvate dehydrogenase E1 component: aceE (DR71_379).
2. 2-(alpha-Hydroxyethyl)thiamine diphosphate + Enzyme N6-(lipoyl)lysine <=> [Dihydrolipoyllysine-residue acetyltransferase] S-acetyldihydrolipoyllysine + Thiamin diphosphate (R03270, EC 1.2.4.1). Catalysed by pyruvate dehydrogenase E1 component: aceE.
3. [Dihydrolipoyllysine-residue acetyltransferase] S-acetyldihydrolipoyllysine <=> Acetyl-CoA + Enzyme N6-(dihydrolipoyl)lysine. Acetyl-CoA + Enzyme N6-(dihydrolipoyl)lysine <=> CoA + [Dihydrolipoyllysine-residue acetyltransferase] S-acetyldihydrolipoyllysine (R02569, EC 2.3.1.12). Catalysed by pyruvate dehydrogenase E2 component (dihydrolipoyllysine-residue acetyltransferase): sucB (DR71_336).
Alternative to steps 1-3: Pyruvate => Acetyl-CoA. Pyruvate + CoA + NAD+ <=> Acetyl-CoA + CO2 + NADH + H+ (R00209, EC 1.2.1.104). Catalysed by pyruvate dehydrogenase E1 component: aceE; dihydrolipoyl dehydrogenase: lpdA; pyruvate dehydrogenase E2 component (dihydrolipoyllysine-residue acetyltransferase): sucB.
4. Enzyme N6-(dihydrolipoyl)lysine <=> Enzyme N6-(lipoyl)lysine. Reaction R07618 (lpdA), as in step 6 of module M00009.

## Further reactions
Oxaloacetate => Phosphoenolpyruvate. GTP + Oxaloacetate <=> GDP + Phosphoenolpyruvate + CO2 (R00431, EC 4.1.1.32). Catalysed by phosphoenolpyruvate carboxykinase (GTP): pckG (DR71_951).
Oxaloacetate => Phosphoenolpyruvate. ITP + Oxaloacetate <=> IDP + Phosphoenolpyruvate + CO2 (R00726, EC 4.1.1.32). Catalysed by phosphoenolpyruvate carboxykinase (GTP): pckG.

## Modules complete in this genome
Citrate cycle, first carbon oxidation, oxaloacetate => 2-oxoglutarate (M00010)
Citrate cycle, second carbon oxidation, 2-oxoglutarate => oxaloacetate (M00011)
Gluconeogenesis, oxaloacetate => fructose-6P (M00003)
Citrate cycle (TCA cycle, Krebs cycle) (M00009)
Pyruvate oxidation, pyruvate => acetyl-CoA (M00307)
